Sphingolipid metabolism - Pectobacterium atrosepticum SCRI1043
KEGG pathway eca00600
Organism: Pectobacterium atrosepticum SCRI1043 (Prokaryotes > Bacteria > Enterobacteria > Pectobacterium)
Projected from a reference pathway through KEGG orthologs, so not all of it need apply to this organism.
Class: Metabolism > Lipid metabolism

[Reactions]
* Digalactosylceramide => Galactosylceramide. Digalactosylceramide + H2O <=> Galactosylceramide + D-Galactose (R04019, EC 3.2.1.22). Catalysed by alpha-galactosidase: rafA (ECA0754).
* Lactosylceramide => Glucosylceramide. Lactosylceramide + H2O <=> Glucosylceramide + D-Galactose (R03355, EC 3.2.1.23). Catalysed by beta-galactosidase: lacZ (ECA1490).
* alpha-D-Galactosyl-(1->4)-beta-D-galactosyl-(1->4)-beta-D-glucosyl-(1<->1)-ceramide => Lactosylceramide. alpha-D-Galactosyl-(1->4)-beta-D-galactosyl-(1->4)-beta-D-glucosyl-(1<->1)-ceramide + H2O <=> D-Galactose + Lactosylceramide (R03618, EC 3.2.1.22). Catalysed by alpha-galactosidase: rafA.
